# Glycine, serine and threonine metabolism - Candidatus Liberibacter asiaticus Ishi-1
KEGG pathway lat00260
Organism: Candidatus Liberibacter asiaticus Ishi-1 (Prokaryotes > Bacteria > Alphaproteobacteria > Liberibacter)
Projected from a reference pathway through KEGG orthologs, so not all of it need apply to this organism.
Only part of this genome's gene assignments is listed here.
Class: Metabolism > Amino acid metabolism

[Threonine biosynthesis, aspartate => homoserine => threonine (module M00018, complete in this genome)]
1. L-Aspartate => 4-Phospho-L-aspartate. ATP + L-Aspartate <=> ADP + 4-Phospho-L-aspartate (R00480, EC 2.7.2.4). Catalysed by aspartate kinase: CGUJ_03850.
2. 4-Phospho-L-aspartate => L-Aspartate 4-semialdehyde. L-Aspartate 4-semialdehyde + Orthophosphate + NADP+ <=> 4-Phospho-L-aspartate + NADPH + H+ (R02291, EC 1.2.1.11). Catalysed by aspartate-semialdehyde dehydrogenase: CGUJ_00960.
3. L-Aspartate 4-semialdehyde <=> L-Homoserine. L-Homoserine + NAD+ <=> L-Aspartate 4-semialdehyde + NADH + H+ (R01773, EC 1.1.1.3). Catalysed by homoserine dehydrogenase: thrA (CGUJ_03995). Alternatively: L-Homoserine + NADP+ <=> L-Aspartate 4-semialdehyde + NADPH + H+ (R01775, EC 1.1.1.3). Catalysed by homoserine dehydrogenase: thrA.
4. L-Homoserine => O-Phospho-L-homoserine. ATP + L-Homoserine <=> ADP + O-Phospho-L-homoserine (R01771, EC 2.7.1.39). Catalysed by homoserine kinase type II: CGUJ_03430.
5. O-Phospho-L-homoserine => L-Threonine. O-Phospho-L-homoserine + H2O <=> L-Threonine + Orthophosphate (R01466, EC 4.2.3.1). Catalysed by threonine synthase: thrC (CGUJ_01750).

[Serine biosynthesis, glycerate-3P => serine (module M00020, partly present)]
1. 3-Phospho-D-glycerate <=> 3-Phosphonooxypyruvate. Reaction R01513.
2. 3-Phosphonooxypyruvate <=> O-Phospho-L-serine. O-Phospho-L-serine + 2-Oxoglutarate <=> 3-Phosphonooxypyruvate + L-Glutamate (R04173, EC 2.6.1.52). Catalysed by phosphoserine aminotransferase: CGUJ_00180.
3. O-Phospho-L-serine => L-Serine. O-Phospho-L-serine + H2O <=> L-Serine + Orthophosphate (R00582, EC 3.1.3.3). Catalysed by phosphoserine phosphatase: CGUJ_04295.

[Further reactions]
* Glycine <=> L-Serine. 5,10-Methylenetetrahydrofolate + Glycine + H2O <=> Tetrahydrofolate + L-Serine (R00945, EC 2.1.2.1). Catalysed by glycine hydroxymethyltransferase: glyA (CGUJ_01170).
* Dihydrolipoylprotein => Lipoylprotein. Dihydrolipoylprotein + NAD+ <=> Lipoylprotein + NADH + H+ (R03815, EC 1.8.1.4). Catalysed by dihydrolipoyl dehydrogenase: lpdA (CGUJ_02810), lpdA (CGUJ_04775).
* Glycine => 5-Aminolevulinate. Succinyl-CoA + Glycine <=> 5-Aminolevulinate + CoA + CO2 (R00830, EC 2.3.1.37). Catalysed by 5-aminolevulinate synthase: hemA (CGUJ_02455).
* L-Serine => Phosphatidylserine. CDP-diacylglycerol + L-Serine <=> CMP + Phosphatidylserine (R01800, EC 2.7.8.8). Catalysed by CDP-diacylglycerol---serine O-phosphatidyltransferase: pssA (CGUJ_02325).
* 2-Phospho-D-glycerate <=> 3-Phospho-D-glycerate (R01518, EC 5.4.2.11). Catalysed by 2,3-bisphosphoglycerate-dependent phosphoglycerate mutase: CGUJ_00815.

[Modules complete in this genome]
* Threonine biosynthesis, aspartate => homoserine => threonine (M00018)
